filtered-Reactions.tbl (DriesClose/Validation-PaRMMoSaHN): THRBIOSYN-GS
Organism: an organism or community that the file does not name
7 reactions and 5 genes.

1. ATP:L-aspartate 4-phosphotransferase (rxn00337_c0), EC 2.7.2.4
   ATP + L-Aspartate ⇌ ADP + 4-Phospho-L-aspartate  (cytosol)
   Genes: EABAIN_04025

2. L-Aspartate-4-semialdehyde:NADP+ oxidoreductase (phosphorylating) (rxn01643_c0), EC 1.2.1.11
   Phosphate + NADP + L-Aspartate4-semialdehyde ⇌ H+ + NADPH + 4-Phospho-L-aspartate  (cytosol)
   Genes: EABAIN_08735

3. L-Homoserine:NAD+ oxidoreductase (rxn01301_c0), EC 1.1.1.3
   H+ + NADH + L-Aspartate4-semialdehyde → NAD + L-Homoserine  (cytosol)
   Genes: EABAIN_06180

4. ATP:L-homoserine O-phosphotransferase (rxn01300_c0), EC 2.7.1.39
   ATP + L-Homoserine → H+ + ADP + O-Phospho-L-homoserine  (cytosol)
   Genes: EABAIN_06185

5. O-phospho-L-homoserine phosphate-lyase (adding water;L-threonine-forming) (rxn01069_c0), EC 4.2.3.1
   H2O + O-Phospho-L-homoserine ⇌ Phosphate + L-Threonine  (cytosol)
   Genes: EABAIN_11610

6. L-Homoserine:NADP+ oxidoreductase (rxn01302_c0), EC 1.1.1.3
   H+ + NADPH + L-Aspartate4-semialdehyde → NADP + L-Homoserine  (cytosol)
   Genes: EABAIN_06180

7. O-Phospho-4-hydroxy-L-threonine phospho-lyase (adding water) (rxn03446_c0), EC 4.2.3.1
   H2O + 4-(Phosphonooxy)-threonine ⇌ Phosphate + 4-Hydroxy-L-threonine  (cytosol)
   Genes: EABAIN_11610